Purine catabolism in Lactobacillus ruminis ATCC 25644
Subsystem of AGORA2 Lactobacillus ruminis ATCC 25644, a genome-scale metabolic model of Lactobacillus ruminis ATCC 25644, version 2.01. It holds 3 reactions and 7 genes.
Reactions are grouped by the subsystem they have in other AGORA2 strains.

1. 5aizc decarboxylase, EC 4.1.1.21
   5-amino-1-(5-phospho-D-ribosyl)imidazole-4-carboxylate + proton => 5-amino-1-(5-phospho-D-ribosyl)imidazole + Carbon dioxide  (cytoplasm)
   Genes: (525362.3.peg.1218 and 525362.3.peg.1219) or 525362.3.peg.1565
   MetaNetX MNXR81638

2. adenosine hydrolase, EC 3.2.2.8
   Adenosine + Water => Adenine + D-ribose  (cytoplasm)
   Genes: 525362.3.peg.1554 or 525362.3.peg.1908 or 525362.3.peg.710
   MetaNetX MNXR68287

3. xanthine phosphoribosyltransferase, EC 2.4.2.22, 2.4.2.8
   5-Phospho-alpha-D-ribose 1-diphosphate + Xanthine => Diphosphate + Xanthosine 5-phosphate  (cytoplasm)
   Genes: 525362.3.1563.peg
   KEGG R02142; MetaNetX MNXR105243